Reactions with no subsystem in Bacillus cereus VD196
Subsystem of AGORA2 Bacillus cereus VD196, a genome-scale metabolic model of Bacillus cereus VD196, version 2.01. It holds 30 reactions and 72 genes.

reaction | equation | compartment | EC | gene rule | PMID
ATP synthase (four protons for one ATP) | ADP [cytosol] + 4 H+ [extracellular space] + phosphate [cytosol] → ATP [cytosol] + H2O [cytosol] + 3 H+ [cytosol] | several | 3.6.3.14 | IKE_RS22520 and unknown genes and IKE_RS22505 and IKE_RS22515 and IKE_RS22510 and unknown gene and (IKE_RS22500 or WP_000847211.1) and (IKE_RS20090 or IKE_RS11850 or IKE_RS27285 or IKE_RS22540) | -
cytochrome oxidase bd (ubiquinol-8: 2 protons) | 2 H+ [cytosol] + 0.5 O2 [cytosol] + Ubiquinol-8 [cytosol] → H2O [cytosol] + 2 H+ [extracellular space] + Ubiquinone-8 [cytosol] | several | 1.10.3.14 | 1053243.3.4285_17.peg or 1053243.3.4286_19.peg or 1053243.3.5280_19.peg or 1053243.3.5281.peg or 1053243.3.864.peg or 1053243.3.865.peg | -
menaquinol oxidase (7:2 protons) | 4 H+ [cytosol] + Menaquinol 7 [cytosol] + 0.5 O2 [cytosol] → H2O [cytosol] + 4 H+ [extracellular space] + Menaquinone 7 [cytosol] | several | 1.10.3.12 | IKE_RS18575 and IKE_RS18580 and IKE_RS18570 and IKE_RS18565 | -
Cytochrome-c reductase (menaquinol 7: 3 protons) | 2 Ferricytochrome c [cytosol] + H+ [cytosol] + Menaquinol 7 [cytosol] ⇌ 2 Ferrocytochrome C [cytosol] + 3 H+ [extracellular space] + Menaquinone 7 [cytosol] | several | 1.10.2.2 | IKE_RS02525 and IKE_RS02515 and IKE_RS02520 | -
cytochrome-c oxidase (2 protons) | 2 Ferrocytochrome C + 2 H+ + 0.5 O2 → 2 Ferricytochrome c + H2O | cytosol | 1.9.3.1 | IKE_RS26285 or IKE_RS26300 or IKE_RS26290 or IKE_RS26295 | -
cytochrome-c oxidase (H+/e- = 2) | 2 Ferrocytochrome C [cytosol] + 6 H+ [cytosol] + 0.5 O2 [cytosol] → 2 Ferricytochrome c [cytosol] + H2O [cytosol] + 4 H+ [extracellular space] | several | 1.9.3.1 | IKE_RS26295 and IKE_RS26300 and IKE_RS26290 and IKE_RS26285 | -
FMNH2-dependent monooxygenase | Reduced FMN + Isethionic acid + O2 → FMN + glycolaldehyde + H2O + H+ + Sulfite | cytosol | 1.14.14.5 | WP_000422246.1 or IKE_RS09450 | -
FMNH2-dependent monooxygenase (methanesulfonate) | Reduced FMN + methanesulfonate + O2 → formaldehyde + FMN + H2O + H+ + Sulfite | cytosol | 1.14.14.34, 1.14.14.5, 1.14.14. | IKE_RS09450 or WP_000422246.1 | -
FMNH2-dependent monooxygenase (ethanesulfonate) | ethanesulfonate + Reduced FMN + O2 → Acetaldehyde + FMN + H2O + H+ + Sulfite | cytosol | - | WP_000422246.1 or IKE_RS09450 | -
FMNH2-dependent monooxygenase (butanesulfonate) | butanesulfonate + Reduced FMN + O2 → Butanal + FMN + H2O + H+ + Sulfite | cytosol | 1.14.14.5 | IKE_RS09450 or WP_000422246.1 | -
FMN-dependent monooxygenase (hexanesulfonate) | Reduced FMN + hexanesulfonate + O2 → FMN + H2O + H+ + hexanal + Sulfite | cytosol | - | WP_000422246.1 or IKE_RS09450 | -
FMNH2-dependent monooxygenase (sulfoacetate) | Reduced FMN + O2 + sulfoacetate → FMN + glyoxylate + H2O + H+ + Sulfite | cytosol | - | WP_000422246.1 or IKE_RS09450 | -
Fe2 NAD oxidoreductase | 2 Fe2+ + H+ + NAD+ ⇌ 2 Fe3+ + NADH | cytosol | - | IKE_RS21290 or IKE_RS04890 | -
bio1 | 0.0079397 10-Formyltetrahydrofolate + 0.0079397 2-Demethylmenaquinone 8 + 0.0079397 5-Methyltetrahydrofolate + 0.0079397 acyl carrier protein + 0.0018061 Peptidoglycan polymer (n subunits) + 0.0079397 Adenosylcobalamin + 0.0018061 Anteisoheptadecanoyllipoteichoic acid (n=24), linked, unsubstituted + 0.0018061 Anteisoheptadecanoyllipoteichoic acid (n=24), linked, N-acetyl-D-glucosamine + 0.0018061 Anteisoheptadecanoyllipoteichoic acid (n=24), linked, D-alanine substituted + 0.0018061 Anteisoheptadecanoyllipoteichoic acid (n=24), linked, glucose substituted + 0.26756 L-alanine + 0.0079397 S-Adenosyl-L-methionine + 0.1934 L-arginine + 0.14833 L-asparagine + 0.14833 L-aspartate + 41.2914 ATP + 0.0079397 calcium(2+) + 0.0079397 Chloride + 0.0085871 cardiolipin (tetraoctadecanoyl, n-C18:0) + 0.0085871 cardiolipin (14-methyl-hexadecanoyl, anteiso-C17) + 0.0085871 cardiolipin (15-methyl-hexadecanoyl, iso-C17) + 0.0079397 CoA + 0.0079397 Co2+ + 0.026124 CTP + 0.0079397 Cu2+ + 0.056954 L-cysteine + 0.017013 dATP + 0.0098639 dCTP + 0.0098639 dGTP + DNA replication + 0.017013 dTTP + 0.0079397 FAD + 0.0079397 Fe2+ + 0.0079397 Fe3+ + 0.261 L-glutamine + 0.261 L-glutamate + 0.40933 Glycine + 0.0018061 glycerol teichoic acid (n=45), linked, unsubstituted + 0.0018061 glycerol teichoic acid (n=45), linked, D-ala substituted + 0.0018061 glycerol teichoic acid (n=45), linked, glucose substituted + 0.0079397 Reduced glutathione + 0.042403 GTP + 41.257 H+ + 0.081948 L-histidine + 0.0018061 Isoheptadecanoyllipoteichoic acid (n=24), linked, unsubstituted + 0.0018061 Isoheptadecanoyllipoteichoic acid (n=24), linked, N-acetyl-D-glucosamine + 0.0018061 Isoheptadecanoyllipoteichoic acid (n=24), linked, D-alanine substituted + 0.0018061 Isoheptadecanoyllipoteichoic acid (n=24), linked, glucose substituted + 0.27043 L-isoleucine + 0.0079397 potassium + 0.34746 L-leucine + 0.3237 L-lysine + 0.1135 L-methionine + 0.0079397 magnesium + 0.0079397 Mn2+ + 0.0079397 Menaquinone 8 + 0.0079397 NAD+ + 0.0079397 NADP+ + 0.0085871 phosphatidylethanolamine (dioctadecanoyl, n-C18:0) + 0.0085871 Phosphatidylethanolamine (14-methyl-hexadecanoyl, anteiso-C17) + 0.0085871 Phosphatidylethanolamine (15-methyl-hexadecanoyl, iso-C17) + 0.0085871 Phosphatidylglycerol (dioctadecanoyl, n-C18:0) + 0.0085871 Phosphatidylglycerol (14-methyl-hexadecanoyl, anteiso-C17) + 0.0085871 Phosphatidylglycerol (15-methyl-hexadecanoyl, iso-C17) + 0.17619 L-phenylalanine + 0.0079397 Protoheme + 0.16103 L-proline + Protein biosynthesis + 0.0079397 Putrescine + 0.0079397 Pyridoxal 5-phosphate + 0.0079397 Ubiquinone-8 + 0.0079397 Riboflavin + RNA transcription + 0.21675 L-serine + 0.0079397 Siroheme + 0.0079397 sulfate + 0.0079397 Spermidine + 0.0018061 Stearoyllipoteichoic acid (n=24), linked, unsubstituted + 0.0018061 Stearoyllipoteichoic acid (n=24), linked, N-acetyl-D-glucosamine + 0.0018061 Stearoyllipoteichoic acid (n=24), linked, D-alanine substituted + 0.0018061 Stearoyllipoteichoic acid (n=24), linked, glucose substituted + 0.0018061 minor teichoic acid (acetylgalactosamine glucose phosphate, n=30) + 0.001806 teichuronic acid (GlcA + GalNac, 45 repeating unit) + 0.0079397 5,6,7,8-Tetrahydrofolate + 0.0079397 Thiamine diphosphate + 0.18684 L-threonine + 0.054496 L-tryptophan + 0.11104 L-tyrosine + 0.0018061 Undecaprenyl diphosphate + 0.001806 UDP-D-glucuronate + 0.028225 UTP + 0.30772 L-valine + 0.0079397 Zinc → 0.0072242 Peptidoglycan polymer (n-1 subunits) + 41.257 ADP + 0.0079397 apoprotein + Produced biomass + 0.0079397 Cobinamide + 0.0079397 5,6-Dimethylbenzimidazole + 45.354 H2O + 41.2491 phosphate + 0.1849 Diphosphate | cytosol | - | - | -
flavin reductase (NAD) | H+ + NADH + Riboflavin → NAD+ + Reduced riboflavin | cytosol | 1.5.1.36, 1.5.1.41 | IKE_RS25045 | -
frdo | Reduced ferredoxin + NADP+ → Oxidized ferredoxin + H+ + NADPH | cytosol | 1.18.1.2 | WP_001078299.1 or WP_000829785.1 | -
hydrogenase (ubiquinone-8: 2 protons) | Hydrogen [cytosol] + 2 H+ [cytosol] + Ubiquinone-8 [cytosol] → 2 H+ [extracellular space] + Ubiquinol-8 [cytosol] | several | 1.12.99.6 | unknown genes and (IKE_RS22060 or IKE_RS04270 or IKE_RS27130 or WP_001286188.1 or WP_000448871.1) and unknown genes | -
NADH dehydrogenase (ubiquinone-8 ) | H+ + NADH + Ubiquinone-8 → NAD+ + Ubiquinol-8 | cytosol | 1.6.5.3 | (WP_000856612.1 or IKE_RS21385 or IKE_RS20740 or WP_000952883.1 or WP_000682068.1 or IKE_RS20650 or IKE_RS01180 or WP_001110228.1 or WP_002183912.1 or WP_000043202.1) or IKE_RS10685 | -
NADH dehydrogenase (ubiquinone-8 & 3.5 protons) | 4.5 H+ [cytosol] + NADH [cytosol] + Ubiquinone-8 [cytosol] → 3.5 H+ [extracellular space] + NAD+ [cytosol] + Ubiquinol-8 [cytosol] | several | 1.6.5.3 | IKE_RS04955 or (IKE_RS22435 and unknown gene and IKE_RS22445 and IKE_RS22480 and IKE_RS22430 and unknown gene and IKE_RS22470 and IKE_RS22450 and IKE_RS22460 and IKE_RS22440 and IKE_RS22465 and IKE_RS22475 and IKE_RS22455 and unknown gene) | -
NADH dehydrogenase (demethylmenaquinone-8 & 2.8 protons) | 2-Demethylmenaquinone 8 [cytosol] + 3.8 H+ [cytosol] + NADH [cytosol] → 2-Demethylmenaquinol 8 [cytosol] + 2.8 H+ [extracellular space] + NAD+ [cytosol] | several | 1.6.5.3 | IKE_RS04955 | -
NADH dehydrogenase (demethylmenaquinone-8 & 0 protons) | 2-Demethylmenaquinone 8 + H+ + NADH → 2-Demethylmenaquinol 8 + NAD+ | cytosol | 1.6.5.3 | (IKE_RS20650 or WP_000682068.1 or IKE_RS01180 or IKE_RS20740 or WP_000952883.1 or IKE_RS21385 or WP_000856612.1 or WP_002183912.1 or WP_000043202.1 or WP_001110228.1) or IKE_RS10685 | -
Nitrate reductase (Ubiquinol-8) | 2 H+ [cytosol] + Nitrate [cytosol] + Ubiquinol-8 [cytosol] → H2O [cytosol] + 2 H+ [extracellular space] + Nitrite [cytosol] + Ubiquinone-8 [cytosol] | several | 1.7.99.4 | 1053243.3.1105_1.peg or 1053243.3.1106_2.peg or 1053243.3.1107_4.peg or 1053243.3.1108_3.peg | -
nitrite Reductase (NADH) | 5 H+ + 3 NADH + Nitrite → 2 H2O + 3 NAD+ + Ammonium | cytosol | 1.7.1.15 | 1053243.3.1122_49.peg | -
Nitrite reductase (NADP) | 5 H+ + 3 NADPH + Nitrite → 2 H2O + 3 NADP+ + Ammonium | cytosol | 1.7.1.4 | 1053243.3.1122_49.peg | -
sn-glycerol 3-phosphate:quinone oxidoreductase | Glycerol 3-phosphate + Chinone ⇌ Dihydroxyacetone phosphate + Hydroquinone | cytosol | - | WP_000672831.1 | -
Cytochrome oxidase, proton pump (Menaquinol) | 4 H+ [cytosol] + Menaquinol 8 [cytosol] + 0.5 O2 [cytosol] → H2O [cytosol] + 4 H+ [extracellular space] + Menaquinone 8 [cytosol] | several | 1.10.3.12 | 1053243.3.5127_5.peg or 1053243.3.5128_6.peg or 1053243.3.5129_7.peg or 1053243.3.5130_8.peg | -
NADH dehydrogenase (menaquinone-8 & 0 protons) | H+ + Menaquinone 8 + NADH → Menaquinol 8 + NAD+ | cytosol | 1.6.5.3 | (WP_000682068.1 or IKE_RS20650 or IKE_RS01180 or IKE_RS20740 or WP_000952883.1 or IKE_RS21385 or WP_000856612.1 or WP_002183912.1 or WP_000043202.1 or WP_001110228.1) or IKE_RS10685 | -
cytochrome oxidase bd (menaquinol-8: 2 protons) | 2 H+ [cytosol] + Menaquinol 8 [cytosol] + 0.5 O2 [cytosol] → H2O [cytosol] + 2 H+ [extracellular space] + Menaquinone 8 [cytosol] | several | 1.10.3.12 | 1053243.3.4285_17.peg or 1053243.3.4286_19.peg or 1053243.3.5280_19.peg or 1053243.3.5281.peg or 1053243.3.864.peg or 1053243.3.865.peg | -
NADH dehydrogenase (menaquinone-8 & 2 protons) | 3 H+ [cytosol] + Menaquinone 8 [cytosol] + NADH [cytosol] → 2 H+ [extracellular space] + Menaquinol 8 [cytosol] + NAD+ [cytosol] | several | 1.6.5.3 | IKE_RS04955 | -
Nitrate reductase (Menaquinol-8) | 2 H+ [cytosol] + Menaquinol 8 [cytosol] + Nitrate [cytosol] → H2O [cytosol] + 2 H+ [extracellular space] + Menaquinone 8 [cytosol] + Nitrite [cytosol] | several | 1.7.99.4 | 1053243.3.1105_1.peg or 1053243.3.1106_2.peg or 1053243.3.1107_4.peg or 1053243.3.1108_3.peg | -